One subsystem of AGORA2 Escherichia coli MS 69 1, a genome-scale metabolic model of Escherichia coli MS 69 1, version 2.01: 3 reactions and 8 genes.

- L-cysteate(1-) + proton => Carbon dioxide + Taurine in the cytosol. 3-Sulfoalanine Carboxy-Lyase (EC 4.1.1.15, 4.1.1.29), encoded by WP_001295380.1 or WP_000978644.1.
- L-arginine + Taurine <=> Ornithine + Taurocyamine in the cytosol. L-arginine:taurine amidinotransferase, encoded by WP_001003734.1 or HMPREF9534_RS16165 or HMPREF9534_RS11590 or HMPREF9534_RS08675 or HMPREF9534_RS18215.
- Water + Hypotaurine + Nicotinamide adenine dinucleotide <=> proton + Nicotinamide adenine dinucleotide - reduced + Taurine in the cytosol. Hypotaurine:NAD+ Oxidoreductase, encoded by WP_000160811.1.

Genes: WP_001295380.1, WP_000978644.1, WP_001003734.1, HMPREF9534_RS16165, HMPREF9534_RS11590, HMPREF9534_RS08675, HMPREF9534_RS18215, WP_000160811.1

Subsystem: Taurine and hypotaurine metabolism